iJL197 (jclachance/iJL208), a genome-scale metabolic model of an organism or community that the file does not name: subsystems with one or two reactions

- ATP + H2O -> ADP + H+ + Phosphate in the cytosol. ATP maintenance requirement (EC 3.6.1.15, 3.6.1.3, 3.6.1.5), no gene assigned.
Subsystem: Biomass and maintenance functions

- ADP [cytosol] + 4 H+ [extracellular space] + Phosphate [cytosol] <-> ATP [cytosol] + H2O [cytosol] + 3 H+ [cytosol]. ATP synthase (four protons for one ATP) (EC 3.6.3.14), encoded by atpA [Mfl113] and atpG [Mfl114] and Mfl115 and Mfl116 and atpF [Mfl111] and atpE [Mfl110] and atpB [Mfl109] and atpH [Mfl112].
Subsystem: Energy Metabolism

- L-Cysteine <-> L-Alanine + Sulfur in the cytosol. Cysteine desulfurase, encoded by Mfl248.
Subsystem: Sulfur Metabolism